One subsystem of AGORA2 Klebsiella pneumoniae UHKPC23, a genome-scale metabolic model of Klebsiella pneumoniae UHKPC23, version 2.01: 3 reactions and 2 genes.
Reactions are grouped by the subsystem they have in other AGORA2 strains.

1. 6, 7-Dihydropteridine Reductase, EC 1.5.1.34
   6,7-dihydrobiopterin + H+ + NADH -> NAD+ + 5,6,7,8-tetrahydrobiopterin  (cytoplasm)
   Genes: HK30_RS07465

2. GTP Cyclohydrolase I, EC 3.5.4.16
   GTP + H2O -> 7,8-dihydroneopterin 3-triphosphate(4-) + Formate + H+  (cytoplasm)
   Genes: 1284788.3.4838_1.peg

3. NADPH:6, 7-Dihydropteridine Oxidoreductase Ec:1.5.1.34
   6,7-dihydrobiopterin + H+ + NADPH -> NADP+ + 5,6,7,8-tetrahydrobiopterin  (cytoplasm)
   Genes: HK30_RS07465

Subsystem: Tetrahydrobiopterin metabolism